One subsystem of AGORA2 Enterococcus faecalis B3196, a genome-scale metabolic model of Enterococcus faecalis B3196, version 2.01: 11 reactions and 12 genes.

reaction | equation | compartment | EC | gene rule | PMID
adenylsuccinate lyase | N6-(1,2-Dicarboxyethyl)-AMP ⇌ AMP + Fumarate | cytosol | 4.3.2.2 | SOY_RS14565 | -
adenylosuccinate lyase | (S)-2-[5-Amino-1-(5-phospho-D-ribosyl)imidazole-4-carboxamido]succinate ⇌ 5-Amino-1-(5-Phospho-D-ribosyl)imidazole-4-carboxamide + Fumarate | cytosol | 4.3.2.2 | SOY_RS14565 | -
Phosphoribosylaminoimidazolecarboxamide Formyltransferase | 10-Formyltetrahydrofolate + 5-Amino-1-(5-Phospho-D-ribosyl)imidazole-4-carboxamide ⇌ 5-Formamido-1-(5-phospho-D-ribosyl)imidazole-4-carboxamide + 5,6,7,8-Tetrahydrofolate | cytosol | 2.1.2.3 | 1157396.3.1798_12.peg | -
IMP Cyclohydrolase | H2O + IMP ⇌ 5-Formamido-1-(5-phospho-D-ribosyl)imidazole-4-carboxamide | cytosol | 2.1.2.3, 3.5.4.10 | 1157396.3.1798_12.peg | -
Glutamine Phosphoribosyldiphosphate Amidotransferase | L-glutamine + H2O + 5-Phospho-alpha-D-ribose 1-diphosphate → L-glutamate + Diphosphate + 5-Phospho-beta-D-ribosylamine | cytosol | 2.4.2.14 | 1157396.3.1801.peg | -
phosphoribosylglycinamide synthetase | ATP + Glycine + 5-Phospho-beta-D-ribosylamine → ADP + N1-(5-Phospho-D-ribosyl)glycinamide + H+ + phosphate | cytosol | 6.3.4.13 | 1157396.3.1797.peg | -
phosphoribosylglycinamide formyltransferase, irreversible | 10-Formyltetrahydrofolate + N1-(5-Phospho-D-ribosyl)glycinamide → N2-Formyl-N1-(5-phospho-D-ribosyl)glycinamide + H+ + 5,6,7,8-Tetrahydrofolate | cytosol | 2.1.2.2 | 1157396.3.1799_3.peg | -
Phosphoribosylformylglycinamidine Synthase | ATP + N2-Formyl-N1-(5-phospho-D-ribosyl)glycinamide + L-glutamine + H2O → ADP + 2-(Formamido)-N1-(5-phospho-D-ribosyl)acetamidine + L-glutamate + H+ + phosphate | cytosol | 6.3.5.3 | 1157396.3.1802_5.peg or 1157396.3.1803_6.peg or 1157396.3.1804_7.peg | -
phosphoribosylaminoimidazole synthase | ATP + 2-(Formamido)-N1-(5-phospho-D-ribosyl)acetamidine → ADP + 5-amino-1-(5-phospho-D-ribosyl)imidazole + 2 H+ + phosphate | cytosol | 6.3.3.1 | 1157396.3.1800_8.peg | -
Phosphoribosylaminoimidazole carboxylase | 5-amino-1-(5-phospho-D-ribosyl)imidazole + ATP + Bicarbonate → 5-amino-1-(5-phospho-D-ribosyl)imidazole-4-carboxylate + ADP + H+ + phosphate | cytosol | 4.1.1.21 | 1157396.3.1806_9.peg or 1157396.3.2296_15.peg | -
phosphoribosylaminoimidazolesuccinocarboxamide synthase | 5-amino-1-(5-phospho-D-ribosyl)imidazole-4-carboxylate + L-aspartate + ATP → (S)-2-[5-Amino-1-(5-phospho-D-ribosyl)imidazole-4-carboxamido]succinate + ADP + H+ + phosphate | cytosol | 6.3.2.6 | 1157396.3.1805_10.peg | -

Subsystem: Purine synthesis